A KEGG organism pathway
Organism: Gadus morhua (Atlantic cod) (Eukaryotes > Animals > Fishes > other Teleostei)
Projected from a reference pathway through KEGG orthologs, so not all of it need apply to this organism.

Reaction sequence 1
(1) Acetyl-[acyl-carrier protein] + Malonyl-[acyl-carrier protein] => Acetoacetyl-[acp]. Acetyl-[acyl-carrier protein] + Malonyl-[acyl-carrier protein] <=> Acetoacetyl-[acp] + CO2 + Acyl-carrier protein (R04355, EC 2.3.1.179, 2.3.1.85). Catalysed by fatty acid synthase, animal type: fasn (115531120); 3-oxoacyl-[acyl-carrier-protein] synthase II: oxsm (115535796).
(2) Acetoacetyl-[acp] => (3R)-3-Hydroxybutanoyl-[acyl-carrier protein]. (3R)-3-Hydroxybutanoyl-[acyl-carrier protein] + NADP+ <=> Acetoacetyl-[acp] + NADPH + H+ (R04533, EC 2.3.1.85, 1.1.1.-). Catalysed by fatty acid synthase, animal type: fasn; carbonyl reductase 4 / 3-oxoacyl-[acyl-carrier protein] reductase beta subunit: cbr4 (115555349).
(3) (3R)-3-Hydroxybutanoyl-[acyl-carrier protein] => But-2-enoyl-[acyl-carrier protein]. (3R)-3-Hydroxybutanoyl-[acyl-carrier protein] <=> But-2-enoyl-[acyl-carrier protein] + H2O (R04428, EC 2.3.1.85, 4.2.1.-). Catalysed by fatty acid synthase, animal type: fasn; 3-hydroxyacyl-thioester dehydratase, animal type: htd2 (115556542).
(4) But-2-enoyl-[acyl-carrier protein] => Butyryl-[acp]. Butyryl-[acp] + NADP+ <=> But-2-enoyl-[acyl-carrier protein] + NADPH + H+ (R04430, EC 2.3.1.85, 1.3.1.-). Catalysed by fatty acid synthase, animal type: fasn; mitochondrial enoyl-[acyl-carrier protein] reductase / trans-2-enoyl-CoA reductase: mecr (115554599).
(5) Butyryl-[acp] + Malonyl-[acyl-carrier protein] => 3-Oxohexanoyl-[acp]. Butyryl-[acp] + Malonyl-[acyl-carrier protein] <=> 3-Oxohexanoyl-[acp] + CO2 + Acyl-carrier protein (R04952, EC 2.3.1.179, 2.3.1.85). Catalysed by fatty acid synthase, animal type: fasn; 3-oxoacyl-[acyl-carrier-protein] synthase II: oxsm.
(6) 3-Oxohexanoyl-[acp] => (3R)-3-Hydroxyhexanoyl-[acyl-carrier protein]. (3R)-3-Hydroxyhexanoyl-[acyl-carrier protein] + NADP+ <=> 3-Oxohexanoyl-[acp] + NADPH + H+ (R04953, EC 2.3.1.85, 1.1.1.-). Catalysed by fatty acid synthase, animal type: fasn; carbonyl reductase 4 / 3-oxoacyl-[acyl-carrier protein] reductase beta subunit: cbr4.
(7) (3R)-3-Hydroxyhexanoyl-[acyl-carrier protein] => trans-Hex-2-enoyl-[acp]. (3R)-3-Hydroxyhexanoyl-[acyl-carrier protein] <=> trans-Hex-2-enoyl-[acp] + H2O (R04954, EC 2.3.1.85, 4.2.1.-). Catalysed by fatty acid synthase, animal type: fasn; 3-hydroxyacyl-thioester dehydratase, animal type: htd2.
(8) trans-Hex-2-enoyl-[acp] => Hexanoyl-[acp]. Hexanoyl-[acp] + NADP+ <=> trans-Hex-2-enoyl-[acp] + NADPH + H+ (R04956, EC 2.3.1.85, 1.3.1.-). Catalysed by fatty acid synthase, animal type: fasn; mitochondrial enoyl-[acyl-carrier protein] reductase / trans-2-enoyl-CoA reductase: mecr.
(9) Hexanoyl-[acp] + Malonyl-[acyl-carrier protein] => 3-Oxooctanoyl-[acp]. Hexanoyl-[acp] + Malonyl-[acyl-carrier protein] <=> 3-Oxooctanoyl-[acp] + CO2 + Acyl-carrier protein (R04957, EC 2.3.1.179, 2.3.1.85). Catalysed by fatty acid synthase, animal type: fasn; 3-oxoacyl-[acyl-carrier-protein] synthase II: oxsm.
(10) 3-Oxooctanoyl-[acp] => (3R)-3-Hydroxyoctanoyl-[acyl-carrier protein]. (3R)-3-Hydroxyoctanoyl-[acyl-carrier protein] + NADP+ <=> 3-Oxooctanoyl-[acp] + NADPH + H+ (R04536, EC 2.3.1.85, 1.1.1.-). Catalysed by fatty acid synthase, animal type: fasn; carbonyl reductase 4 / 3-oxoacyl-[acyl-carrier protein] reductase beta subunit: cbr4.
(11) (3R)-3-Hydroxyoctanoyl-[acyl-carrier protein] => trans-Oct-2-enoyl-[acp]. (3R)-3-Hydroxyoctanoyl-[acyl-carrier protein] <=> trans-Oct-2-enoyl-[acp] + H2O (R04537, EC 2.3.1.85, 4.2.1.-). Catalysed by fatty acid synthase, animal type: fasn; 3-hydroxyacyl-thioester dehydratase, animal type: htd2.
(12) trans-Oct-2-enoyl-[acp] => Octanoyl-[acp]. Octanoyl-[acp] + NADP+ <=> trans-Oct-2-enoyl-[acp] + NADPH + H+ (R04959, EC 2.3.1.85, 1.3.1.-). Catalysed by fatty acid synthase, animal type: fasn; mitochondrial enoyl-[acyl-carrier protein] reductase / trans-2-enoyl-CoA reductase: mecr.
(13) Octanoyl-[acp] + Malonyl-[acyl-carrier protein] => 3-Oxodecanoyl-[acp]. Octanoyl-[acp] + Malonyl-[acyl-carrier protein] <=> 3-Oxodecanoyl-[acp] + CO2 + Acyl-carrier protein (R04960, EC 2.3.1.179, 2.3.1.85). Catalysed by fatty acid synthase, animal type: fasn; 3-oxoacyl-[acyl-carrier-protein] synthase II: oxsm.
(14) 3-Oxodecanoyl-[acp] => (3R)-3-Hydroxydecanoyl-[acyl-carrier protein]. (3R)-3-Hydroxydecanoyl-[acyl-carrier protein] + NADP+ <=> 3-Oxodecanoyl-[acp] + NADPH (R04534, EC 2.3.1.85, 1.1.1.-). Catalysed by fatty acid synthase, animal type: fasn; carbonyl reductase 4 / 3-oxoacyl-[acyl-carrier protein] reductase beta subunit: cbr4.
(15) (3R)-3-Hydroxydecanoyl-[acyl-carrier protein] => trans-Dec-2-enoyl-[acp]. (3R)-3-Hydroxydecanoyl-[acyl-carrier protein] <=> trans-Dec-2-enoyl-[acp] + H2O (R04535, EC 2.3.1.85, 4.2.1.-). Catalysed by fatty acid synthase, animal type: fasn; 3-hydroxyacyl-thioester dehydratase, animal type: htd2.
(16) trans-Dec-2-enoyl-[acp] => Decanoyl-[acp]. Decanoyl-[acp] + NADP+ <=> trans-Dec-2-enoyl-[acp] + NADPH + H+ (R04962, EC 2.3.1.85, 1.3.1.-). Catalysed by fatty acid synthase, animal type: fasn; mitochondrial enoyl-[acyl-carrier protein] reductase / trans-2-enoyl-CoA reductase: mecr.
(17) Decanoyl-[acp] + Malonyl-[acyl-carrier protein] => 3-Oxododecanoyl-[acp]. Decanoyl-[acp] + Malonyl-[acyl-carrier protein] <=> 3-Oxododecanoyl-[acp] + CO2 + Acyl-carrier protein (R04963, EC 2.3.1.179, 2.3.1.85). Catalysed by fatty acid synthase, animal type: fasn; 3-oxoacyl-[acyl-carrier-protein] synthase II: oxsm.
(18) 3-Oxododecanoyl-[acp] => (3R)-3-Hydroxydodecanoyl-[acyl-carrier protein]. (3R)-3-Hydroxydodecanoyl-[acyl-carrier protein] + NADP+ <=> 3-Oxododecanoyl-[acp] + NADPH + H+ (R04964, EC 2.3.1.85, 1.1.1.-). Catalysed by fatty acid synthase, animal type: fasn; carbonyl reductase 4 / 3-oxoacyl-[acyl-carrier protein] reductase beta subunit: cbr4.
(19) (3R)-3-Hydroxydodecanoyl-[acyl-carrier protein] => trans-Dodec-2-enoyl-[acp]. (3R)-3-Hydroxydodecanoyl-[acyl-carrier protein] <=> trans-Dodec-2-enoyl-[acp] + H2O (R04965, EC 2.3.1.85, 4.2.1.-). Catalysed by fatty acid synthase, animal type: fasn; 3-hydroxyacyl-thioester dehydratase, animal type: htd2.
(20) trans-Dodec-2-enoyl-[acp] => Dodecanoyl-[acyl-carrier protein]. Dodecanoyl-[acyl-carrier protein] + NADP+ <=> trans-Dodec-2-enoyl-[acp] + NADPH + H+ (R04725, EC 2.3.1.85, 1.3.1.-). Catalysed by fatty acid synthase, animal type: fasn; mitochondrial enoyl-[acyl-carrier protein] reductase / trans-2-enoyl-CoA reductase: mecr.
(21) Dodecanoyl-[acyl-carrier protein] + Malonyl-[acyl-carrier protein] => 3-Oxotetradecanoyl-[acp]. Dodecanoyl-[acyl-carrier protein] + Malonyl-[acyl-carrier protein] <=> 3-Oxotetradecanoyl-[acp] + CO2 + Acyl-carrier protein (R04726, EC 2.3.1.179, 2.3.1.85). Catalysed by fatty acid synthase, animal type: fasn; 3-oxoacyl-[acyl-carrier-protein] synthase II: oxsm.
(22) 3-Oxotetradecanoyl-[acp] => (3R)-3-Hydroxytetradecanoyl-[acyl-carrier protein]. (3R)-3-Hydroxytetradecanoyl-[acyl-carrier protein] + NADP+ <=> 3-Oxotetradecanoyl-[acp] + NADPH + H+ (R04566, EC 2.3.1.85, 1.1.1.-). Catalysed by fatty acid synthase, animal type: fasn; carbonyl reductase 4 / 3-oxoacyl-[acyl-carrier protein] reductase beta subunit: cbr4.
(23) (3R)-3-Hydroxytetradecanoyl-[acyl-carrier protein] => trans-Tetradec-2-enoyl-[acp]. (3R)-3-Hydroxytetradecanoyl-[acyl-carrier protein] <=> trans-Tetradec-2-enoyl-[acp] + H2O (R04568, EC 2.3.1.85, 4.2.1.-). Catalysed by fatty acid synthase, animal type: fasn; 3-hydroxyacyl-thioester dehydratase, animal type: htd2.
(24) trans-Tetradec-2-enoyl-[acp] => Tetradecanoyl-[acp]. Tetradecanoyl-[acp] + NADP+ <=> trans-Tetradec-2-enoyl-[acp] + NADPH + H+ (R04967, EC 2.3.1.85, 1.3.1.-). Catalysed by fatty acid synthase, animal type: fasn; mitochondrial enoyl-[acyl-carrier protein] reductase / trans-2-enoyl-CoA reductase: mecr.
(25) Tetradecanoyl-[acp] + Malonyl-[acyl-carrier protein] => 3-Oxohexadecanoyl-[acp]. Tetradecanoyl-[acp] + Malonyl-[acyl-carrier protein] <=> 3-Oxohexadecanoyl-[acp] + CO2 + Acyl-carrier protein (R04968, EC 2.3.1.179, 2.3.1.85). Catalysed by fatty acid synthase, animal type: fasn; 3-oxoacyl-[acyl-carrier-protein] synthase II: oxsm.
(26) 3-Oxohexadecanoyl-[acp] => (3R)-3-Hydroxypalmitoyl-[acyl-carrier protein]. (3R)-3-Hydroxypalmitoyl-[acyl-carrier protein] + NADP+ <=> 3-Oxohexadecanoyl-[acp] + NADPH + H+ (R04543, EC 2.3.1.85, 1.1.1.-). Catalysed by fatty acid synthase, animal type: fasn; carbonyl reductase 4 / 3-oxoacyl-[acyl-carrier protein] reductase beta subunit: cbr4.
(27) (3R)-3-Hydroxypalmitoyl-[acyl-carrier protein] => trans-Hexadec-2-enoyl-[acp]. (3R)-3-Hydroxypalmitoyl-[acyl-carrier protein] <=> trans-Hexadec-2-enoyl-[acp] + H2O (R04544, EC 2.3.1.85, 4.2.1.-). Catalysed by fatty acid synthase, animal type: fasn; 3-hydroxyacyl-thioester dehydratase, animal type: htd2.
(28) trans-Hexadec-2-enoyl-[acp] => Hexadecanoyl-[acp]. Hexadecanoyl-[acp] + NADP+ <=> trans-Hexadec-2-enoyl-[acp] + NADPH + H+ (R04970, EC 2.3.1.85, 1.3.1.-). Catalysed by fatty acid synthase, animal type: fasn; mitochondrial enoyl-[acyl-carrier protein] reductase / trans-2-enoyl-CoA reductase: mecr.

Reaction sequence 2
(1) Palmitoyl-CoA => trans-Hexadec-2-enoyl-CoA. Palmitoyl-CoA + FAD <=> trans-Hexadec-2-enoyl-CoA + FADH2 (R01279, EC 1.3.3.6, 1.3.8.7, 1.3.8.9). Catalysed by acyl-CoA oxidase: acox3 (115529393), acox1 (115540773); acyl-CoA dehydrogenase: acadm (115549069); very long chain acyl-CoA dehydrogenase: acadvl (115529781).
(2) trans-Hexadec-2-enoyl-CoA <=> (S)-3-Hydroxyhexadecanoyl-CoA. (S)-3-Hydroxyhexadecanoyl-CoA <=> trans-Hexadec-2-enoyl-CoA + H2O (R04738, EC 4.2.1.17). Catalysed by enoyl-CoA hydratase: echs1 (115560409); enoyl-CoA hydratase / 3-hydroxyacyl-CoA dehydrogenase / 3,2-trans-enoyl-CoA isomerase: ehhadh (115533260); enoyl-CoA hydratase / long-chain 3-hydroxyacyl-CoA dehydrogenase: hadhab (115543416).
(3) (S)-3-Hydroxyhexadecanoyl-CoA <=> 3-Oxopalmitoyl-CoA. (S)-3-Hydroxyhexadecanoyl-CoA + NAD+ <=> 3-Oxopalmitoyl-CoA + NADH + H+ (R04737, EC 1.1.1.211, 1.1.1.35). Catalysed by 3-hydroxyacyl-CoA dehydrogenase: hadh (115540170); enoyl-CoA hydratase / 3-hydroxyacyl-CoA dehydrogenase / 3,2-trans-enoyl-CoA isomerase: ehhadh; enoyl-CoA hydratase / long-chain 3-hydroxyacyl-CoA dehydrogenase: hadhab.
(4) 3-Oxopalmitoyl-CoA <=> Tetradecanoyl-CoA + Acetyl-CoA. Tetradecanoyl-CoA + Acetyl-CoA <=> CoA + 3-Oxopalmitoyl-CoA (R03991, EC 2.3.1.16). Catalysed by acetyl-CoA acyltransferase 2: acaa2 (115545639); acetyl-CoA acyltransferase: hadhb (115534529); acetyl-CoA acyltransferase 1: acaa1 (115537399).
(5) Tetradecanoyl-CoA => trans-Tetradec-2-enoyl-CoA. Tetradecanoyl-CoA + FAD <=> trans-Tetradec-2-enoyl-CoA + FADH2 (R03990, EC 1.3.3.6, 1.3.8.7, 1.3.8.9). Catalysed by acyl-CoA oxidase: acox3, acox1; acyl-CoA dehydrogenase: acadm; very long chain acyl-CoA dehydrogenase: acadvl.
(6) trans-Tetradec-2-enoyl-CoA <=> (S)-3-Hydroxytetradecanoyl-CoA. (S)-3-Hydroxytetradecanoyl-CoA <=> trans-Tetradec-2-enoyl-CoA + H2O (R04740, EC 4.2.1.17). Catalysed by enoyl-CoA hydratase: echs1; enoyl-CoA hydratase / 3-hydroxyacyl-CoA dehydrogenase / 3,2-trans-enoyl-CoA isomerase: ehhadh; enoyl-CoA hydratase / long-chain 3-hydroxyacyl-CoA dehydrogenase: hadhab.
(7) (S)-3-Hydroxytetradecanoyl-CoA <=> 3-Oxotetradecanoyl-CoA. (S)-3-Hydroxytetradecanoyl-CoA + NAD+ <=> 3-Oxotetradecanoyl-CoA + NADH (R04739, EC 1.1.1.211, 1.1.1.35). Catalysed by 3-hydroxyacyl-CoA dehydrogenase: hadh; enoyl-CoA hydratase / 3-hydroxyacyl-CoA dehydrogenase / 3,2-trans-enoyl-CoA isomerase: ehhadh; enoyl-CoA hydratase / long-chain 3-hydroxyacyl-CoA dehydrogenase: hadhab.
(8) 3-Oxotetradecanoyl-CoA <=> Lauroyl-CoA + Acetyl-CoA. Lauroyl-CoA + Acetyl-CoA <=> CoA + 3-Oxotetradecanoyl-CoA (R03858, EC 2.3.1.16). Catalysed by acetyl-CoA acyltransferase 2: acaa2; acetyl-CoA acyltransferase: hadhb; acetyl-CoA acyltransferase 1: acaa1.
(9) Lauroyl-CoA => 2-trans-Dodecenoyl-CoA. Lauroyl-CoA + FAD <=> 2-trans-Dodecenoyl-CoA + FADH2 (R03857, EC 1.3.3.6, 1.3.8.7). Catalysed by acyl-CoA oxidase: acox3, acox1; acyl-CoA dehydrogenase: acadm.
(10) 2-trans-Dodecenoyl-CoA <=> (S)-3-Hydroxydodecanoyl-CoA. (S)-3-Hydroxydodecanoyl-CoA <=> 2-trans-Dodecenoyl-CoA + H2O (R04170, EC 4.2.1.17). Catalysed by enoyl-CoA hydratase: echs1; enoyl-CoA hydratase / 3-hydroxyacyl-CoA dehydrogenase / 3,2-trans-enoyl-CoA isomerase: ehhadh; enoyl-CoA hydratase / long-chain 3-hydroxyacyl-CoA dehydrogenase: hadhab.
(11) (S)-3-Hydroxydodecanoyl-CoA <=> 3-Oxododecanoyl-CoA. (S)-3-Hydroxydodecanoyl-CoA + NAD+ <=> 3-Oxododecanoyl-CoA + NADH + H+ (R04741, EC 1.1.1.211, 1.1.1.35). Catalysed by 3-hydroxyacyl-CoA dehydrogenase: hadh; enoyl-CoA hydratase / 3-hydroxyacyl-CoA dehydrogenase / 3,2-trans-enoyl-CoA isomerase: ehhadh; enoyl-CoA hydratase / long-chain 3-hydroxyacyl-CoA dehydrogenase: hadhab.
(12) 3-Oxododecanoyl-CoA <=> Decanoyl-CoA + Acetyl-CoA. Decanoyl-CoA + Acetyl-CoA <=> CoA + 3-Oxododecanoyl-CoA (R04742, EC 2.3.1.16). Catalysed by acetyl-CoA acyltransferase 2: acaa2; acetyl-CoA acyltransferase: hadhb; acetyl-CoA acyltransferase 1: acaa1.
(13) Decanoyl-CoA => trans-Dec-2-enoyl-CoA. Decanoyl-CoA + FAD <=> trans-Dec-2-enoyl-CoA + FADH2 (R04754, EC 1.3.3.6, 1.3.8.7). Catalysed by acyl-CoA oxidase: acox3, acox1; acyl-CoA dehydrogenase: acadm.
(14) trans-Dec-2-enoyl-CoA <=> (S)-Hydroxydecanoyl-CoA. (S)-Hydroxydecanoyl-CoA <=> trans-Dec-2-enoyl-CoA + H2O (R04744, EC 4.2.1.17). Catalysed by enoyl-CoA hydratase: echs1; enoyl-CoA hydratase / 3-hydroxyacyl-CoA dehydrogenase / 3,2-trans-enoyl-CoA isomerase: ehhadh; enoyl-CoA hydratase / long-chain 3-hydroxyacyl-CoA dehydrogenase: hadhab.
(15) (S)-Hydroxydecanoyl-CoA <=> 3-Oxodecanoyl-CoA. (S)-Hydroxydecanoyl-CoA + NAD+ <=> 3-Oxodecanoyl-CoA + NADH + H+ (R04743, EC 1.1.1.211, 1.1.1.35). Catalysed by 3-hydroxyacyl-CoA dehydrogenase: hadh; enoyl-CoA hydratase / 3-hydroxyacyl-CoA dehydrogenase / 3,2-trans-enoyl-CoA isomerase: ehhadh; enoyl-CoA hydratase / long-chain 3-hydroxyacyl-CoA dehydrogenase: hadhab.
(16) 3-Oxodecanoyl-CoA <=> Octanoyl-CoA + Acetyl-CoA. Octanoyl-CoA + Acetyl-CoA <=> CoA + 3-Oxodecanoyl-CoA (R03778, EC 2.3.1.16). Catalysed by acetyl-CoA acyltransferase 2: acaa2; acetyl-CoA acyltransferase: hadhb; acetyl-CoA acyltransferase 1: acaa1.
(17) Octanoyl-CoA => trans-Oct-2-enoyl-CoA. Octanoyl-CoA + FAD <=> trans-Oct-2-enoyl-CoA + FADH2 (R03777, EC 1.3.3.6, 1.3.8.7). Catalysed by acyl-CoA oxidase: acox3, acox1; acyl-CoA dehydrogenase: acadm.
(18) trans-Oct-2-enoyl-CoA <=> (S)-3-Hydroxyoctanoyl-CoA. (S)-3-Hydroxyoctanoyl-CoA <=> trans-Oct-2-enoyl-CoA + H2O (R04746, EC 4.2.1.17). Catalysed by enoyl-CoA hydratase: echs1; enoyl-CoA hydratase / 3-hydroxyacyl-CoA dehydrogenase / 3,2-trans-enoyl-CoA isomerase: ehhadh; enoyl-CoA hydratase / long-chain 3-hydroxyacyl-CoA dehydrogenase: hadhab.
(19) (S)-3-Hydroxyoctanoyl-CoA <=> 3-Oxooctanoyl-CoA. (S)-3-Hydroxyoctanoyl-CoA + NAD+ <=> 3-Oxooctanoyl-CoA + NADH + H+ (R04745, EC 1.1.1.211, 1.1.1.35). Catalysed by 3-hydroxyacyl-CoA dehydrogenase: hadh; enoyl-CoA hydratase / 3-hydroxyacyl-CoA dehydrogenase / 3,2-trans-enoyl-CoA isomerase: ehhadh; enoyl-CoA hydratase / long-chain 3-hydroxyacyl-CoA dehydrogenase: hadhab.
(20) 3-Oxooctanoyl-CoA <=> Hexanoyl-CoA + Acetyl-CoA. Hexanoyl-CoA + Acetyl-CoA <=> CoA + 3-Oxooctanoyl-CoA (R04747, EC 2.3.1.16). Catalysed by acetyl-CoA acyltransferase 2: acaa2; acetyl-CoA acyltransferase: hadhb; acetyl-CoA acyltransferase 1: acaa1.
(21) Hexanoyl-CoA => trans-Hex-2-enoyl-CoA. Hexanoyl-CoA + FAD <=> trans-Hex-2-enoyl-CoA + FADH2 (R04751, EC 1.3.3.6, 1.3.8.1, 1.3.8.5, 1.3.8.7). Catalysed by acyl-CoA oxidase: acox3, acox1; butyryl-CoA dehydrogenase: acads (115531828); acyl-CoA dehydrogenase: acadm; short-chain 2-methylacyl-CoA dehydrogenase: acadsb (115531187).
(22) trans-Hex-2-enoyl-CoA <=> (S)-Hydroxyhexanoyl-CoA. (S)-Hydroxyhexanoyl-CoA <=> trans-Hex-2-enoyl-CoA + H2O (R04749, EC 4.2.1.17). Catalysed by enoyl-CoA hydratase: echs1; enoyl-CoA hydratase / 3-hydroxyacyl-CoA dehydrogenase / 3,2-trans-enoyl-CoA isomerase: ehhadh; enoyl-CoA hydratase / long-chain 3-hydroxyacyl-CoA dehydrogenase: hadhab.
(23) (S)-Hydroxyhexanoyl-CoA <=> 3-Oxohexanoyl-CoA. (S)-Hydroxyhexanoyl-CoA + NAD+ <=> 3-Oxohexanoyl-CoA + NADH + H+ (R04748, EC 1.1.1.211, 1.1.1.35). Catalysed by 3-hydroxyacyl-CoA dehydrogenase: hadh; enoyl-CoA hydratase / 3-hydroxyacyl-CoA dehydrogenase / 3,2-trans-enoyl-CoA isomerase: ehhadh; enoyl-CoA hydratase / long-chain 3-hydroxyacyl-CoA dehydrogenase: hadhab.
(24) 3-Oxohexanoyl-CoA <=> Butanoyl-CoA + Acetyl-CoA. Acetyl-CoA + Butanoyl-CoA <=> CoA + 3-Oxohexanoyl-CoA (R01177, EC 2.3.1.16, 2.3.1.9). Catalysed by acetyl-CoA C-acetyltransferase: acat2 (115534043), acat1 (115547831); acetyl-CoA acyltransferase 2: acaa2; acetyl-CoA acyltransferase: hadhb; acetyl-CoA acyltransferase 1: acaa1.
(25) Butanoyl-CoA <=> Crotonoyl-CoA. Butanoyl-CoA + FAD <=> FADH2 + Crotonoyl-CoA (R01175, EC 1.3.3.6, 1.3.8.1, 1.3.8.7). Catalysed by acyl-CoA oxidase: acox3, acox1; butyryl-CoA dehydrogenase: acads; acyl-CoA dehydrogenase: acadm; short-chain 2-methylacyl-CoA dehydrogenase: acadsb.
(26) Crotonoyl-CoA <=> (S)-3-Hydroxybutanoyl-CoA. (S)-3-Hydroxybutanoyl-CoA <=> Crotonoyl-CoA + H2O (R03026, EC 4.2.1.17). Catalysed by enoyl-CoA hydratase: echs1; enoyl-CoA hydratase / 3-hydroxyacyl-CoA dehydrogenase / 3,2-trans-enoyl-CoA isomerase: ehhadh; enoyl-CoA hydratase / long-chain 3-hydroxyacyl-CoA dehydrogenase: hadhab.
(27) (S)-3-Hydroxybutanoyl-CoA <=> Acetoacetyl-CoA. (S)-3-Hydroxybutanoyl-CoA + NAD+ <=> Acetoacetyl-CoA + NADH + H+ (R01975, EC 1.1.1.35). Catalysed by 3-hydroxyacyl-CoA dehydrogenase: hadh; enoyl-CoA hydratase / 3-hydroxyacyl-CoA dehydrogenase / 3,2-trans-enoyl-CoA isomerase: ehhadh.
(28) Acetoacetyl-CoA <=> Acetyl-CoA. 2 Acetyl-CoA <=> CoA + Acetoacetyl-CoA (R00238, EC 2.3.1.16, 2.3.1.9). Catalysed by acetyl-CoA C-acetyltransferase: acat2, acat1; acetyl-CoA acyltransferase 2: acaa2; acetyl-CoA acyltransferase: hadhb; acetyl-CoA acyltransferase 1: acaa1.

Reaction sequence 3
(1) Acyl-CoA + Acetyl-CoA => 3-Oxoacyl-CoA. Acyl-CoA + Acetyl-CoA <=> CoA + 3-Oxoacyl-CoA (R00391, EC 2.3.1.16). Catalysed by acetyl-CoA acyltransferase 2: acaa2; acetyl-CoA acyltransferase: hadhb.
(2) 3-Oxoacyl-CoA => (3S)-3-Hydroxyacyl-CoA. (3S)-3-Hydroxyacyl-CoA + NAD+ <=> 3-Oxoacyl-CoA + NADH + H+ (R01778, EC 1.1.1.211, 1.1.1.35). Catalysed by 3-hydroxyacyl-CoA dehydrogenase: hadh; enoyl-CoA hydratase / long-chain 3-hydroxyacyl-CoA dehydrogenase: hadhab.
(3) (3S)-3-Hydroxyacyl-CoA => trans-2,3-Dehydroacyl-CoA. (3S)-3-Hydroxyacyl-CoA <=> trans-2,3-Dehydroacyl-CoA + H2O (R02685, EC 4.2.1.17). Catalysed by enoyl-CoA hydratase: echs1; enoyl-CoA hydratase / long-chain 3-hydroxyacyl-CoA dehydrogenase: hadhab.
(4) trans-2,3-Dehydroacyl-CoA => Acyl-CoA. Acyl-CoA + NADP+ <=> trans-2,3-Dehydroacyl-CoA + NADPH + H+ (R07162, EC 1.3.1.38). Catalysed by mitochondrial enoyl-[acyl-carrier protein] reductase / trans-2-enoyl-CoA reductase: mecr.
(5) From the substrate of step 1: Butanoyl-CoA + Acetyl-CoA <=> 3-Oxohexanoyl-CoA. Reaction R01177 (acat2, acat1, acaa2, hadhb, acaa1), as in step 24 of reaction sequence 2.
(6) 3-Oxohexanoyl-CoA <=> (S)-Hydroxyhexanoyl-CoA. Reaction R04748 (hadh, ehhadh, hadhab), as in step 23 of reaction sequence 2.
(7) (S)-Hydroxyhexanoyl-CoA <=> trans-Hex-2-enoyl-CoA. Reaction R04749 (echs1, ehhadh, hadhab), as in step 22 of reaction sequence 2.
(8) trans-Hex-2-enoyl-CoA => Hexanoyl-CoA. trans-Hex-2-enoyl-CoA + NADPH + H+ <=> Hexanoyl-CoA + NADP+ (R06985, EC 1.3.1.38). Catalysed by mitochondrial enoyl-[acyl-carrier protein] reductase / trans-2-enoyl-CoA reductase: mecr.
(9) Hexanoyl-CoA + Acetyl-CoA <=> 3-Oxooctanoyl-CoA. Reaction R04747 (acaa2, hadhb, acaa1), as in step 20 of reaction sequence 2.
(10) 3-Oxooctanoyl-CoA <=> (S)-3-Hydroxyoctanoyl-CoA. Reaction R04745 (hadh, ehhadh, hadhab), as in step 19 of reaction sequence 2.
(11) (S)-3-Hydroxyoctanoyl-CoA <=> trans-Oct-2-enoyl-CoA. Reaction R04746 (echs1, ehhadh, hadhab), as in step 18 of reaction sequence 2.
(12) trans-Oct-2-enoyl-CoA => Octanoyl-CoA. Octanoyl-CoA + NADP+ <=> trans-Oct-2-enoyl-CoA + NADPH + H+ (R03776, EC 1.3.1.38). Catalysed by mitochondrial enoyl-[acyl-carrier protein] reductase / trans-2-enoyl-CoA reductase: mecr.
(13) Octanoyl-CoA + Acetyl-CoA <=> 3-Oxodecanoyl-CoA. Reaction R03778 (acaa2, hadhb, acaa1), as in step 16 of reaction sequence 2.
(14) 3-Oxodecanoyl-CoA <=> (S)-Hydroxydecanoyl-CoA. Reaction R04743 (hadh, ehhadh, hadhab), as in step 15 of reaction sequence 2.
(15) (S)-Hydroxydecanoyl-CoA <=> trans-Dec-2-enoyl-CoA. Reaction R04744 (echs1, ehhadh, hadhab), as in step 14 of reaction sequence 2.
(16) trans-Dec-2-enoyl-CoA => Decanoyl-CoA. Decanoyl-CoA + NADP+ <=> trans-Dec-2-enoyl-CoA + NADPH + H+ (R04753, EC 1.3.1.38). Catalysed by mitochondrial enoyl-[acyl-carrier protein] reductase / trans-2-enoyl-CoA reductase: mecr.
(17) Decanoyl-CoA + Acetyl-CoA <=> 3-Oxododecanoyl-CoA. Reaction R04742 (acaa2, hadhb, acaa1), as in step 12 of reaction sequence 2.
(18) 3-Oxododecanoyl-CoA <=> (S)-3-Hydroxydodecanoyl-CoA. Reaction R04741 (hadh, ehhadh, hadhab), as in step 11 of reaction sequence 2.
(19) (S)-3-Hydroxydodecanoyl-CoA <=> 2-trans-Dodecenoyl-CoA. Reaction R04170 (echs1, ehhadh, hadhab), as in step 10 of reaction sequence 2.
(20) 2-trans-Dodecenoyl-CoA => Lauroyl-CoA. Lauroyl-CoA + NADP+ <=> 2-trans-Dodecenoyl-CoA + NADPH + H+ (R03856, EC 1.3.1.38). Catalysed by mitochondrial enoyl-[acyl-carrier protein] reductase / trans-2-enoyl-CoA reductase: mecr.
(21) Lauroyl-CoA + Acetyl-CoA <=> 3-Oxotetradecanoyl-CoA. Reaction R03858 (acaa2, hadhb, acaa1), as in step 8 of reaction sequence 2.
(22) 3-Oxotetradecanoyl-CoA <=> (S)-3-Hydroxytetradecanoyl-CoA. Reaction R04739 (hadh, ehhadh, hadhab), as in step 7 of reaction sequence 2.
(23) (S)-3-Hydroxytetradecanoyl-CoA <=> trans-Tetradec-2-enoyl-CoA. Reaction R04740 (echs1, ehhadh, hadhab), as in step 6 of reaction sequence 2.
(24) trans-Tetradec-2-enoyl-CoA => Tetradecanoyl-CoA. Tetradecanoyl-CoA + NADP+ <=> trans-Tetradec-2-enoyl-CoA + NADPH + H+ (R03989, EC 1.3.1.38). Catalysed by mitochondrial enoyl-[acyl-carrier protein] reductase / trans-2-enoyl-CoA reductase: mecr.
(25) Tetradecanoyl-CoA + Acetyl-CoA <=> 3-Oxopalmitoyl-CoA. Reaction R03991 (acaa2, hadhb, acaa1), as in step 4 of reaction sequence 2.
(26) 3-Oxopalmitoyl-CoA <=> (S)-3-Hydroxyhexadecanoyl-CoA. Reaction R04737 (hadh, ehhadh, hadhab), as in step 3 of reaction sequence 2.
(27) (S)-3-Hydroxyhexadecanoyl-CoA <=> trans-Hexadec-2-enoyl-CoA. Reaction R04738 (echs1, ehhadh, hadhab), as in step 2 of reaction sequence 2.
(28) trans-Hexadec-2-enoyl-CoA => Palmitoyl-CoA. Palmitoyl-CoA + NADP+ <=> trans-Hexadec-2-enoyl-CoA + NADPH + H+ (R01278, EC 1.3.1.38). Catalysed by mitochondrial enoyl-[acyl-carrier protein] reductase / trans-2-enoyl-CoA reductase: mecr.

Reaction sequence 4
(1) (6Z,9Z,12Z,15Z,18Z,21Z)-Tetracosahexaenoyl-CoA => (2E,6Z,9Z,12Z,15Z,18Z,21Z)-Tetracosaheptaenoyl-CoA. (6Z,9Z,12Z,15Z,18Z,21Z)-Tetracosahexaenoyl-CoA + Oxygen <=> (2E,6Z,9Z,12Z,15Z,18Z,21Z)-Tetracosaheptaenoyl-CoA + Hydrogen peroxide (R07934, EC 1.3.3.6). Catalysed by acyl-CoA oxidase: acox3, acox1.
(2) (2E,6Z,9Z,12Z,15Z,18Z,21Z)-Tetracosaheptaenoyl-CoA => (3R,6Z,9Z,12Z,15Z,18Z,21Z)-3-Hydroxytetracosahexaenoyl-CoA. (3R,6Z,9Z,12Z,15Z,18Z,21Z)-3-Hydroxytetracosahexaenoyl-CoA <=> (2E,6Z,9Z,12Z,15Z,18Z,21Z)-Tetracosaheptaenoyl-CoA + H2O (R07935, EC 4.2.1.119). Catalysed by (3R)-3-hydroxyacyl-CoA dehydrogenase / 3a,7a,12a-trihydroxy-5b-cholest-24-enoyl-CoA hydratase / enoyl-CoA hydratase 2: hsd17b4 (115546159).
(3) (3R,6Z,9Z,12Z,15Z,18Z,21Z)-3-Hydroxytetracosahexaenoyl-CoA => (6Z,9Z,12Z,15Z,18Z,21Z)-3-Oxotetracosahexaenoyl-CoA. (3R,6Z,9Z,12Z,15Z,18Z,21Z)-3-Hydroxytetracosahexaenoyl-CoA + NAD+ <=> (6Z,9Z,12Z,15Z,18Z,21Z)-3-Oxotetracosahexaenoyl-CoA + NADH + H+ (R07936, EC 1.1.1.-). Catalysed by (3R)-3-hydroxyacyl-CoA dehydrogenase / 3a,7a,12a-trihydroxy-5b-cholest-24-enoyl-CoA hydratase / enoyl-CoA hydratase 2: hsd17b4.
(4) (6Z,9Z,12Z,15Z,18Z,21Z)-3-Oxotetracosahexaenoyl-CoA => (4Z,7Z,10Z,13Z,16Z,19Z)-Docosahexaenoyl-CoA. (4Z,7Z,10Z,13Z,16Z,19Z)-Docosahexaenoyl-CoA + Acetyl-CoA <=> CoA + (6Z,9Z,12Z,15Z,18Z,21Z)-3-Oxotetracosahexaenoyl-CoA (R07937, EC 2.3.1.16, 2.3.1.176). Catalysed by acetyl-CoA acyltransferase 1: acaa1; sterol carrier protein 2: scp2a (115549677).
(5) New starting compound: (6Z,9Z,12Z,15Z,18Z)-Tetracosapentaenoyl-CoA => (2E,6Z,9Z,12Z,15Z,18Z)-Tetracosahexaenoyl-CoA. (6Z,9Z,12Z,15Z,18Z)-Tetracosapentaenoyl-CoA + Oxygen <=> (2E,6Z,9Z,12Z,15Z,18Z)-Tetracosahexaenoyl-CoA + Hydrogen peroxide (R07950, EC 1.3.3.6). Catalysed by acyl-CoA oxidase: acox3, acox1.
(6) (2E,6Z,9Z,12Z,15Z,18Z)-Tetracosahexaenoyl-CoA => (3R,6Z,9Z,12Z,15Z,18Z)-3-Hydroxytetracosapentaenoyl-CoA. (3R,6Z,9Z,12Z,15Z,18Z)-3-Hydroxytetracosapentaenoyl-CoA <=> (2E,6Z,9Z,12Z,15Z,18Z)-Tetracosahexaenoyl-CoA + H2O (R07951, EC 4.2.1.119). Catalysed by (3R)-3-hydroxyacyl-CoA dehydrogenase / 3a,7a,12a-trihydroxy-5b-cholest-24-enoyl-CoA hydratase / enoyl-CoA hydratase 2: hsd17b4.
(7) (3R,6Z,9Z,12Z,15Z,18Z)-3-Hydroxytetracosapentaenoyl-CoA => (6Z,9Z,12Z,15Z,18Z)-3-Oxotetracosapentaenoyl-CoA. (3R,6Z,9Z,12Z,15Z,18Z)-3-Hydroxytetracosapentaenoyl-CoA + NAD+ <=> (6Z,9Z,12Z,15Z,18Z)-3-Oxotetracosapentaenoyl-CoA + NADH + H+ (R07952, EC 1.1.1.-). Catalysed by (3R)-3-hydroxyacyl-CoA dehydrogenase / 3a,7a,12a-trihydroxy-5b-cholest-24-enoyl-CoA hydratase / enoyl-CoA hydratase 2: hsd17b4.
(8) (6Z,9Z,12Z,15Z,18Z)-3-Oxotetracosapentaenoyl-CoA => (4Z,7Z,10Z,13Z,16Z)-Docosapentaenoyl-CoA. (4Z,7Z,10Z,13Z,16Z)-Docosapentaenoyl-CoA + Acetyl-CoA <=> CoA + (6Z,9Z,12Z,15Z,18Z)-3-Oxotetracosapentaenoyl-CoA (R07953, EC 2.3.1.16, 2.3.1.176). Catalysed by acetyl-CoA acyltransferase 1: acaa1; sterol carrier protein 2: scp2a.

Reaction sequence 5
(1) Acetyl-CoA => Malonyl-CoA. ATP + Acetyl-CoA + HCO3- <=> ADP + Orthophosphate + Malonyl-CoA (R00742, EC 6.4.1.2). Catalysed by acetyl-CoA carboxylase / biotin carboxylase 1: acaca (115547176).
(2) Malonyl-CoA => Malonyl-[acyl-carrier protein]. Malonyl-CoA + Acyl-carrier protein <=> CoA + Malonyl-[acyl-carrier protein] (R01626, EC 2.3.1.39, 2.3.1.85). Catalysed by [acyl-carrier-protein] S-malonyltransferase: mcat (115532379); fatty acid synthase, animal type: fasn.
(3) From the substrate of step 1: Acetyl-CoA => Acetyl-[acyl-carrier protein]. Acetyl-CoA + Acyl-carrier protein <=> CoA + Acetyl-[acyl-carrier protein] (R01624, EC 2.3.1.85). Catalysed by fatty acid synthase, animal type: fasn.
(4) Acetyl-[acyl-carrier protein] + Malonyl-[acyl-carrier protein] => Acetoacetyl-[acp]. Reaction R04355 (fasn, oxsm), as in step 1 of reaction sequence 1.

Further reactions
* Hexadecanoic acid => Palmitoyl-CoA. ATP + Hexadecanoic acid + CoA <=> AMP + Palmitoyl-CoA + Diphosphate (R01280, EC 6.2.1.3). Catalysed by long-chain-fatty-acid---CoA ligase: acsl5 (115531619); long-chain-fatty-acid---CoA ligase: 115554040, acsbg2 (115556205).
* Hexadecanoyl-[acp] => Hexadecanoic acid. Hexadecanoyl-[acp] + H2O <=> Acyl-carrier protein + Hexadecanoic acid (R01706, EC 2.3.1.85). Catalysed by fatty acid synthase, animal type: fasn.
* Hexadecanoyl-[acp] => 3-Oxostearoyl-[acp]. Hexadecanoyl-[acp] + Malonyl-[acyl-carrier protein] <=> 3-Oxostearoyl-[acp] + Acyl-carrier protein + CO2 (R07762, EC 2.3.1.179, 2.3.1.199). Catalysed by 3-oxoacyl-[acyl-carrier-protein] synthase II: oxsm; elongation of very long chain fatty acids protein 6: 115559705.
* Palmitoyl-CoA => 3-Oxostearoyl-CoA. Malonyl-CoA + Palmitoyl-CoA <=> 3-Oxostearoyl-CoA + CoA + CO2 (R07758, EC 2.3.1.199). Catalysed by elongation of very long chain fatty acids protein 6: 115559705.
* 3-Oxostearoyl-CoA => 3-Hydroxyoctadecanoyl-CoA. 3-Oxostearoyl-CoA + NADPH + H+ <=> 3-Hydroxyoctadecanoyl-CoA + NADP+ (R07759, EC 1.1.1.330). Catalysed by 17beta-estradiol 17-dehydrogenase / very-long-chain 3-oxoacyl-CoA reductase: hsd20b2 (115547297), hsd17b12a (115551050), hsd17b12b (115558835).
* 3-Hydroxyoctadecanoyl-CoA => (2E)-Octadecenoyl-CoA. 3-Hydroxyoctadecanoyl-CoA <=> (2E)-Octadecenoyl-CoA + H2O (R07760, EC 4.2.1.134). Catalysed by very-long-chain (3R)-3-hydroxyacyl-CoA dehydratase: hacd4 (115529471), hacd2 (115532923), hacd1 (115537144), hacd3 (115550809), 115559089.
* Linoleoyl-CoA => gamma-Linolenoyl-CoA. Linoleoyl-CoA + 2 Ferrocytochrome b5 + Oxygen + 2 H+ <=> gamma-Linolenoyl-CoA + 2 Ferricytochrome b5 + 2 H2O (R03814, EC 1.14.19.3). Catalysed by acyl-CoA 6-desaturase (Delta-6 desaturase): fads2 (115551190).
* (9Z,12Z,15Z)-Octadecatrienoyl-CoA => (6Z,9Z,12Z,15Z)-Octadecatetraenoyl-CoA. (9Z,12Z,15Z)-Octadecatrienoyl-CoA + 2 Ferrocytochrome b5 + Oxygen + 2 H+ <=> (6Z,9Z,12Z,15Z)-Octadecatetraenoyl-CoA + 2 Ferricytochrome b5 + 2 H2O (R07933, EC 1.14.19.3). Catalysed by acyl-CoA 6-desaturase (Delta-6 desaturase): fads2.
* Oleoyl-CoA => (6Z,9Z)-Octadecadienoyl-CoA. Oleoyl-CoA + 2 Ferrocytochrome b5 + Oxygen + 2 H+ <=> (6Z,9Z)-Octadecadienoyl-CoA + 2 Ferricytochrome b5 + 2 H2O (R12167, EC 1.14.19.3). Catalysed by acyl-CoA 6-desaturase (Delta-6 desaturase): fads2.
* L-Palmitoylcarnitine => Palmitoyl-CoA. Palmitoyl-CoA + L-Carnitine <=> CoA + L-Palmitoylcarnitine (R01923, EC 2.3.1.21). Catalysed by carnitine O-palmitoyltransferase 2: cpt2 (115555428).
* (9Z,12Z,15Z,18Z,21Z)-Tetracosapentaenoyl-CoA => (6Z,9Z,12Z,15Z,18Z,21Z)-Tetracosahexaenoyl-CoA. (9Z,12Z,15Z,18Z,21Z)-Tetracosapentaenoyl-CoA + 2 Ferrocytochrome b5 + Oxygen + 2 H+ <=> (6Z,9Z,12Z,15Z,18Z,21Z)-Tetracosahexaenoyl-CoA + 2 Ferricytochrome b5 + 2 H2O (R11110, EC 1.14.19.3). Catalysed by acyl-CoA 6-desaturase (Delta-6 desaturase): fads2.
* (9Z,12Z,15Z,18Z)-Tetracosatetraenoyl-CoA => (6Z,9Z,12Z,15Z,18Z)-Tetracosapentaenoyl-CoA. (9Z,12Z,15Z,18Z)-Tetracosatetraenoyl-CoA + 2 Ferrocytochrome b5 + Oxygen + 2 H+ <=> (6Z,9Z,12Z,15Z,18Z)-Tetracosapentaenoyl-CoA + 2 Ferricytochrome b5 + 2 H2O (R11111, EC 1.14.19.3). Catalysed by acyl-CoA 6-desaturase (Delta-6 desaturase): fads2.
* Icosenoyl-CoA => (8Z,11Z)-Icosadienoyl-CoA. Icosenoyl-CoA + 2 Ferrocytochrome b5 + Oxygen + 2 H+ <=> (8Z,11Z)-Icosadienoyl-CoA + 2 Ferricytochrome b5 + 2 H2O (R12168, EC 1.14.19.3). Catalysed by acyl-CoA 6-desaturase (Delta-6 desaturase): fads2.
* (11Z,14Z,17Z)-Icosatrienoyl-CoA => (8Z,11Z,14Z,17Z)-Icosatetraenoyl-CoA. (11Z,14Z,17Z)-Icosatrienoyl-CoA + 2 Ferrocytochrome b5 + Oxygen + 2 H+ <=> (8Z,11Z,14Z,17Z)-Icosatetraenoyl-CoA + 2 Ferricytochrome b5 + 2 H2O (R12170, EC 1.14.19.3). Catalysed by acyl-CoA 6-desaturase (Delta-6 desaturase): fads2.
* (11Z,14Z)-Icosadienoyl-CoA => 8,11,14-Eicosatrienoyl-CoA. (11Z,14Z)-Icosadienoyl-CoA + 2 Ferrocytochrome b5 + Oxygen + 2 H+ <=> 8,11,14-Eicosatrienoyl-CoA + 2 Ferricytochrome b5 + 2 H2O (R12171, EC 1.14.19.3). Catalysed by acyl-CoA 6-desaturase (Delta-6 desaturase): fads2.
* Malonate => Malonyl-CoA. ATP + Malonate + CoA <=> AMP + Diphosphate + Malonyl-CoA (R12300, EC 6.2.1.76, 6.2.1.-). Catalysed by malonyl-CoA/methylmalonyl-CoA synthetase: acsf3 (115558772).

Other genes on the map
* elovl5 (115559887): elongation of very long chain fatty acids protein 5 [K10244; EC 2.3.1.199]
* 115555308: elongation of very long chain fatty acids protein 4-like [K10249; EC 2.3.1.199]
* elovl7a (115545212): elongation of very long chain fatty acids protein 7 [K10250; EC 2.3.1.199]
* hsd17b8 (115535476): 17beta-estradiol 17-dehydrogenase / 3alpha(17beta)-hydroxysteroid dehydrogenase (NAD+) / 3-oxoacyl-[acyl-carrier protein] reductase alpha subunit [K13370; EC 1.1.1.62, 1.1.1.239]

Name of this pathway: Fatty acid metabolism - Gadus morhua (Atlantic cod)
KEGG pathway gmh01212
Class: Pathway map

Modules complete in this genome
* beta-Oxidation, acyl-CoA synthesis (M00086)
* Fatty acid biosynthesis, initiation (M00082)
* Fatty acid biosynthesis, elongation (M00083)
* Fatty acid elongation in mitochondria (M00085)
* beta-Oxidation (M00087)
* beta-Oxidation, peroxisome, VLCFA (M00861)
* Fatty acid biosynthesis in mitochondria, animals (M00873)
